Lactobacillus salivarius strain KLA006 (Tjmoutinho/Lactobacillus): Pantothenate and CoA biosynthesis
Organism: Ligilactobacillus salivarius
11 reactions and 6 genes.
The model file names no subsystems; reactions are grouped by the subsystem or pathway that their identifiers have in BiGG, VMH, KEGG or MetaCyc, so a group may be only a fragment of its pathway.

1. ATP:pantothenate 4'-phosphotransferase (rxn12510_c), EC 2.7.1.33
   ATP + PAN <-> ADP + H+ + 4-phosphopantothenate  (cytosol)
   Genes: 1624__SBML_DOTWSBML_DOT__peg_._1420 or 1624__SBML_DOTWSBML_DOT__peg_._1420

2. (R)-4'-Phosphopantothenate:L-cysteine ligase (rxn09177_c), EC 6.3.2.5
   CTP + L-Cysteine + 4-phosphopantothenate -> PPi + CMP + 2 H+ + (R)-4'-Phosphopantothenoyl-L-cysteine  (cytosol)
   Genes: 1624__SBML_DOTWSBML_DOT__peg_._1941

3. ATP:pantothenate 4'-phosphotransferase (rxn03047_c), EC 2.7.1.33
   ATP + N-Pantothenoylcysteine <-> ADP + H+ + (R)-4'-Phosphopantothenoyl-L-cysteine  (cytosol)
   Genes: 1624__SBML_DOTWSBML_DOT__peg_._1420

4. N-[(R)-4'-Phosphopantothenoyl]-L-cysteine carboxy-lyase (rxn02341_c), EC 4.1.1.36
   H+ + (R)-4'-Phosphopantothenoyl-L-cysteine -> CO2 + Phosphopantetheine  (cytosol)
   Genes: 1624__SBML_DOTWSBML_DOT__peg_._1941 and 1624__SBML_DOTWSBML_DOT__peg_._1941

5. ATP:pantetheine-4'-phosphate adenylyltransferase (rxn02175_c), EC 2.7.7.3
   ATP + Phosphopantetheine <-> PPi + Dephospho-CoA  (cytosol)
   Genes: 1624__SBML_DOTWSBML_DOT__peg_._1991

6. ATP:dephospho-CoA 3'-phosphotransferase (rxn00100_c), EC 2.7.1.24
   ATP + Dephospho-CoA -> ADP + CoA + H+  (cytosol)
   Genes: 1624__SBML_DOTWSBML_DOT__peg_._1690

7. ATP:pantothenate 4'-phosphotransferase (rxn02128_c), EC 2.7.1.33, 2.7.1.34
   ATP + Pantetheine <-> ADP + H+ + Phosphopantetheine  (cytosol)
   Genes: 1624__SBML_DOTWSBML_DOT__peg_._1420

8. [Acyl-carrier-protein] 4'-pantetheine-phosphohydrolase (rxn06022_c), EC 3.1.4.14
   2 H+ + Phosphopantetheine + apo-ACP -> H2O + ACP  (cytosol)

9. (R)-4'-Phosphopantothenate:L-cysteine ligase (rxn12512_c), EC 6.3.2.5, 6.3.2.51
   ATP + L-Cysteine + 4-phosphopantothenate -> PPi + AMP + 2 H+ + (R)-4'-Phosphopantothenoyl-L-cysteine  (cytosol)
   Genes: 1624__SBML_DOTWSBML_DOT__peg_._1941

10. (R)-Pantoate:NADP+ 2-oxidoreductase (rxn01790_c), EC 1.1.1.169
   NADP + Pantoate <-> NADPH + H+ + 2-Dehydropantoate  (cytosol)
   Genes: 1624__SBML_DOTWSBML_DOT__peg_._2119 or 1624__SBML_DOTWSBML_DOT__peg_._2119

11. 5,10-Methylenetetrahydrofolate:3-methyl-2-oxobutanoate hydroxymethyltransferase (rxn00912_c), EC 2.1.2.11
   H2O + 3-Methyl-2-oxobutanoate + 5-10-Methylenetetrahydrofolate <-> Tetrahydrofolate + 2-Dehydropantoate  (cytosol)
   Genes: 1624__SBML_DOTWSBML_DOT__peg_._2000